SRR9220335.asm1 (Gibbons-Lab/2021_microbiome_course_data): Glycolysis / Gluconeogenesis
Organism: an organism or community that the file does not name
32 reactions and 62 genes.
The model file names no subsystems; reactions are grouped by the subsystem or pathway that their identifiers have in BiGG, VMH, KEGG or MetaCyc, so a group may be only a fragment of its pathway.

reaction | equation | compartment | EC | gene rule | PMID
6PHBG: 6-phospho-beta-glucosidase | H2O + Salicin 6-phosphate <=> 2-(Hydroxymethyl)phenol + D-Glucose 6-phosphate | cytosol | 3.2.1.86 | k141_78_60 | -
G6PP: Glucose-6-phosphate phosphatase | D-Glucose 6-phosphate + H2O => D-Glucose + Phosphate | cytosol | 3.1.3.58, 3.1.3.9 | k141_196_6 or k141_244_17 or k141_315_51 | -
GalMr_2 | Alpha D-glucose <=> D-Glucose | cytosol | - | - | -
HEX1: Hexokinase (D-glucose:ATP) | ATP + D-Glucose => ADP + D-Glucose 6-phosphate + H+ | cytosol | 2.7.1.1, 2.7.1.2 | k141_254_40 or k141_258_131 or k141_51_24 | -
PGI: Glucose-6-phosphate isomerase | D-Glucose 6-phosphate <=> D-Fructose 6-phosphate | cytosol | 5.3.1.9 | k141_117_37 | -
F6PA: Fructose 6-phosphate aldolase | D-Fructose 6-phosphate <=> Dihydroxyacetone + Glyceraldehyde 3-phosphate | cytosol | 4.1.2 | k141_122_85 or k141_315_54 | -
FBA: Fructose-bisphosphate aldolase | D-Fructose 1,6-bisphosphate <=> Dihydroxyacetone phosphate + Glyceraldehyde 3-phosphate | cytosol | 4.1.2.13 | k141_104_127 or k141_169_189 or k141_215_25 or k141_258_58 or k141_78_39 or k141_85_65 or k141_85_66 | -
TPI: Triose-phosphate isomerase | Dihydroxyacetone phosphate <=> Glyceraldehyde 3-phosphate | cytosol | 5.3.1.1 | k141_122_51 or k141_78_38 | -
GAPD: Glyceraldehyde-3-phosphate dehydrogenase | Glyceraldehyde 3-phosphate + NAD+ + Phosphate <=> 3-Phospho-D-glyceroyl phosphate + H+ + NADH | cytosol | 1.2.1.12, 1.2.1.59 | k141_169_183 or k141_328_13 or k141_78_37 | -
GAPDi_nadp: Glyceraldehyde-3-phosphate dehydrogenase (NAD(P)+) (phosphorylating) | 3-Phospho-D-glyceroyl phosphate + H+ + NADPH => Glyceraldehyde 3-phosphate + NADP+ + Phosphate | cytosol | 1.2.1.13, 1.2.1.59 | k141_328_13 or k141_78_37 | -
GD3P2 | Glyceraldehyde 3-phosphate + H2O + NADP+ => 3-Phospho-D-glycerate + 2 H+ + NADPH | cytosol | - | k141_109_58 | -
PGK: Phosphoglycerate kinase | 3-Phospho-D-glycerate + ATP <=> 3-Phospho-D-glyceroyl phosphate + ADP | cytosol | 2.7.2.3 | k141_78_38 | -
PGM: Phosphoglycerate mutase | D-Glycerate 2-phosphate <=> 3-Phospho-D-glycerate | cytosol | 5.4.2.1, 5.4.2.11, 5.4.2.12 | k141_104_83 or k141_116_14 or k141_99_108 | -
G6PI3: Glucose 6 phosphate isomerase | Beta D glucose 6 phosphate <=> D-Fructose 6-phosphate | cytosol | 5.3.1.9 | k141_117_37 | -
PFK: Phosphofructokinase | ATP + D-Fructose 6-phosphate => ADP + D-Fructose 1,6-bisphosphate + H+ | cytosol | 2.7.1.11 | k141_122_48 or k141_169_238 or (k141_122_48 and k141_169_238) | -
FBP: Fructose-bisphosphatase | D-Fructose 1,6-bisphosphate + H2O => D-Fructose 6-phosphate + Phosphate | cytosol | 3.1.3.11 | k141_122_57 or k141_147_4 or k141_316_30 or k141_61_101 or k141_61_86 or k141_78_29 | -
PGI1c: Glucose-6-phosphateisomerase,glycosome | Alpha-D-glucose 6 phosphate <=> D-Fructose 6-phosphate | cytosol | - | k141_117_37 | -
ALCD2y: Alcohol dehydrogenase (ethanol, NADP) | Ethanol + NADP+ <=> Acetaldehyde + H+ + NADPH | cytosol | 1.1.1.1, 1.1.1.184, 1.1.1.2, 1.1.1.21, 1.1.1.71 | k141_257_24 or k141_316_42 or k141_324_55 or k141_328_69 | -
ENO: Enolase | D-Glycerate 2-phosphate <=> H2O + Phosphoenolpyruvate | cytosol | 4.2.1.11 | k141_292_86 | -
PYK: Pyruvate kinase | ADP + H+ + Phosphoenolpyruvate => ATP + Pyruvate | cytosol | 2.7.1.40 | k141_169_108 or k141_169_289 or k141_254_66 | -
LDH_L: L-lactate dehydrogenase | L-Lactate + NAD+ <=> H+ + NADH + Pyruvate | cytosol | 1.1.1.27 | k141_104_76 or k141_215_1 | -
PDH: Pyruvate dehydrogenase | CoA + NAD+ + Pyruvate => Acetyl-CoA + CO2 + NADH | cytosol | 1.2.1.51, 1.2.4.1, 1.8.1.4, 2.3.1.12 | k141_99_230 or k141_99_231 or (k141_116_53 and k141_99_229) or (k141_99_230 and k141_99_231) or (k141_116_53 and k141_316_39 and k141_99_229) or (k141_99_229 and k141_99_230 and k141_99_231) | -
POR_syn: Pyruvate-ferredoxin oxidoreductase | CoA + 2 Oxidized ferredoxin + Pyruvate => Acetyl-CoA + CO2 + 2 Reduced ferredoxin + H+ | cytosol | 1.2.7.1, 1.2.7.11 | k141_185_102 | -
PPS: Phosphoenolpyruvate synthase | ATP + H2O + Pyruvate => AMP + 2 H+ + Phosphoenolpyruvate + Phosphate | cytosol | 2.7.9.2 | k141_169_258 | -
G1PP: Glucose-1-phosphatase | D-Glucose 1-phosphate + H2O => D-Glucose + Phosphate | cytosol | 3.1.3.10 | k141_122_14 or k141_147_4 or k141_244_17 | -
G1PPpp: Glucose-1-phosphatase | D-Glucose 1-phosphate + H2O => D-Glucose + Phosphate | periplasm | 3.1.3.10 | k141_254_151 or k141_327_17 | -
GCCc: Glycine-cleavage complex | Dihydrolipolprotein H2S2X + NAD+ => H+ + Lipoylprotein S2X + NADH | cytosol | 1.8.1.4 | k141_99_231 or (k141_122_100 and k141_99_231) or (k141_78_58 and k141_78_59 and k141_99_231) | -
GLGC: Glucose-1-phosphate adenylyltransferase | ATP + D-Glucose 1-phosphate + H+ => ADPglucose + Diphosphate | cytosol | 2.7.7.27 | k141_164_51 or k141_180_92 | -
GLUKA_1: Glucokinase/hexokinase (glc-A) | ATP + Alpha D-glucose => ADP + Alpha-D-glucose 6 phosphate + H+ | cytosol | - | k141_254_40 | -
PEPCK_re: Phosphoenolpyruvate carboxykinase (GTP) | GTP + Oxaloacetate => CO2 + GDP + Phosphoenolpyruvate | cytosol | 4.1.1.32 | k141_180_61 | -
GLBRAN2: 1,4-alpha-glucan branching enzyme (glycogen -> bglycogen) | Glycogen C6H10O5 => Branching glycogen | cytosol | 2.4.1.18 | k141_180_94 | -
GLDBRAN2: Glycogen debranching enzyme (bglycogen -> glycogen) | Branching glycogen => Glycogen C6H10O5 | cytosol | 2.4.1.18 | k141_180_93 | -